One subsystem of ecModel_batch_curated (Yeast-Species-GEMs, ec_yHMPu5000034710_Kluyveromyces_dobzhanskii_GEM), a genome-scale metabolic model of an organism that the file does not name: 32 reactions and 25 genes.

1. alpha-glucosidase, EC 3.2.1.10, 3.2.1.20
   H2O + maltose -> 2 D-glucose  (cytoplasm)
   Genes: A0A0A8LC00_9SACH or A0A0A8LC00_9SACH or A0A0A8L3E5_9SACH

2. hexokinase (D-glucose:ATP) (arm)
   ATP + D-glucose -> pmet_r_0534  (cytoplasm)
   Genes: A0A0A8L3A2_9SACH or A0A0A8L6Q3_9SACH

3. hexokinase (D-glucose:ATP) (No1)
   pmet_r_0534 + 4.9781e-06 prot_A0A0A8L3A2 -> ADP + D-glucose 6-phosphate + H+  (cytoplasm)
   Genes: A0A0A8L3A2_9SACH

4. phosphoglucomutase, EC 5.4.2.2
   D-glucose 6-phosphate -> D-glucose 1-phosphate  (cytoplasm)
   Genes: A0A0A8LCM3_9SACH

5. phosphoglucomutase (reversible), EC 5.4.2.2
   D-glucose 1-phosphate -> D-glucose 6-phosphate  (cytoplasm)
   Genes: A0A0A8LCM3_9SACH

6. alpha,alpha-trehalose-phosphate synthase (UDP-forming) (No1)
   D-glucose 6-phosphate + UDP-D-glucose + 1.7637e-06 prot_A0A0A8L2U2 + 1.7637e-06 prot_A0A0A8L6Y1 + 1.7637e-06 prot_A0A0A8L8Z5 -> alpha,alpha-trehalose 6-phosphate + H+ + UDP  (cytoplasm)
   Genes: A0A0A8L2U2_9SACH and A0A0A8L6Y1_9SACH and A0A0A8L8Z5_9SACH

7. trehalose-phosphatase (No1)
   alpha,alpha-trehalose 6-phosphate + H2O + 1.7637e-06 prot_A0A0A8L2U2 + 1.7637e-06 prot_A0A0A8L6Y1 + 1.7637e-06 prot_A0A0A8L8Z5 -> phosphate + trehalose  (cytoplasm)
   Genes: A0A0A8L2U2_9SACH and A0A0A8L6Y1_9SACH and A0A0A8L8Z5_9SACH

8. alpha,alpha-trehalase (No1)
   H2O + trehalose + 1.6633e-06 prot_A0A0A8L9R6 -> 2 D-glucose  (cytoplasm)
   Genes: A0A0A8L9R6_9SACH

9. glucose-6-phosphate isomerase (No1)
   D-glucose 6-phosphate + 2.7778e-07 prot_A0A0A8L8B4 -> D-fructose 6-phosphate  (cytoplasm)
   Genes: A0A0A8L8B4_9SACH

10. glucose-6-phosphate isomerase (reversible) (No1)
   D-fructose 6-phosphate + 4.2735e-07 prot_A0A0A8L8B4 -> D-glucose 6-phosphate  (cytoplasm)
   Genes: A0A0A8L8B4_9SACH

11. UTP-glucose-1-phosphate uridylyltransferase (No1)
   D-glucose 1-phosphate + H+ + UTP + 6.9444e-06 prot_A0A0A8LDL4 -> diphosphate + UDP-D-glucose  (cytoplasm)
   Genes: A0A0A8LDL4_9SACH

12. 1,3-beta-glucan synthase (arm)
   UDP-D-glucose -> pmet_r_0005  (cytoplasm)
   Genes: (A0A0A8LBH3_9SACH and A0A0A8L3X9_9SACH) or (A0A0A8L2F1_9SACH and A0A0A8L3X9_9SACH) or (A0A0A8L4R5_9SACH and A0A0A8L3X9_9SACH) or A0A0A8LBH3_9SACH or A0A0A8L2F1_9SACH or A0A0A8L4R5_9SACH

13. 1,3-beta-glucan synthase (No1)
   pmet_r_0005 [cytoplasm] + 2.0129e-05 prot_A0A0A8L3X9 [cytoplasm] + 2.0129e-05 prot_A0A0A8LBH3 [cytoplasm] -> (1->3)-beta-D-glucan [cell envelope] + H+ [cytoplasm] + UDP [cytoplasm]
   Genes: A0A0A8LBH3_9SACH and A0A0A8L3X9_9SACH

14. 1,3-beta-glucan synthase (No2)
   pmet_r_0005 [cytoplasm] + 2.0129e-05 prot_A0A0A8L3X9 [cytoplasm] + 2.0129e-05 prot_A0A0A8L2F1 [cytoplasm] -> (1->3)-beta-D-glucan [cell envelope] + H+ [cytoplasm] + UDP [cytoplasm]
   Genes: A0A0A8L2F1_9SACH and A0A0A8L3X9_9SACH

15. 1,3-beta-glucan synthase (No3)
   pmet_r_0005 [cytoplasm] + 2.0129e-05 prot_A0A0A8L3X9 [cytoplasm] + 2.0129e-05 prot_A0A0A8L4R5 [cytoplasm] -> (1->3)-beta-D-glucan [cell envelope] + H+ [cytoplasm] + UDP [cytoplasm]
   Genes: A0A0A8L4R5_9SACH and A0A0A8L3X9_9SACH

16. 1,3-beta-glucan synthase (No4)
   pmet_r_0005 [cytoplasm] + 2.0129e-05 prot_A0A0A8LBH3 [cytoplasm] -> (1->3)-beta-D-glucan [cell envelope] + H+ [cytoplasm] + UDP [cytoplasm]
   Genes: A0A0A8LBH3_9SACH

17. 1,3-beta-glucan synthase (No5)
   pmet_r_0005 [cytoplasm] + 2.0129e-05 prot_A0A0A8L2F1 [cytoplasm] -> (1->3)-beta-D-glucan [cell envelope] + H+ [cytoplasm] + UDP [cytoplasm]
   Genes: A0A0A8L2F1_9SACH

18. 1,3-beta-glucan synthase (No6)
   pmet_r_0005 [cytoplasm] + 2.0129e-05 prot_A0A0A8L4R5 [cytoplasm] -> (1->3)-beta-D-glucan [cell envelope] + H+ [cytoplasm] + UDP [cytoplasm]
   Genes: A0A0A8L4R5_9SACH

19. UTP-glucose-1-phosphate uridylyltransferase (reversible) (No1)
   diphosphate + UDP-D-glucose + 4.3745e-05 prot_A0A0A8LDL4 -> D-glucose 1-phosphate + H+ + UTP  (cytoplasm)
   Genes: A0A0A8LDL4_9SACH

20. hexokinase (D-glucose:ATP) (No2)
   4.9781e-06 prot_A0A0A8L6Q3 + pmet_r_0534 -> ADP + D-glucose 6-phosphate + H+  (cytoplasm)
   Genes: A0A0A8L6Q3_9SACH

21. exo-1,3-beta-glucan glucohydrase, EC 3.2.1.58, 3.2.1.6
   (1->3)-beta-D-glucan + H2O -> D-glucose  (extracellular)
   Genes: A0A0A8LAT6_9SACH or A0A0A8LB48_9SACH or A0A0A8LC89_9SACH or A0A0A8L797_9SACH

22. glucan 1,4-alpha-glucosidase, EC 2.4.1.25, 3.2.1.33
   glycogen + H2O -> D-glucose  (cytoplasm)
   Genes: A0A0A8L004_9SACH

23. glucan 1,4-alpha-glucosidase, vacuole, EC 3.2.1.3
   glycogen + H2O -> D-glucose  (vacuole)
   Genes: A0A0A8LBG4_9SACH

24. sucrose hydrolyzing enxyme, EC 3.2.1.26
   H2O + sucrose -> D-fructose + D-glucose  (extracellular)
   Genes: A0A0A8L139_9SACH

25. alpha,alpha-trehalase (arm)
   H2O + trehalose -> pmet_r_0193  (vacuole)
   Genes: A0A0A8L8E0_9SACH or A0A0A8L9R6_9SACH

26. alpha,alpha-trehalase (No1)
   pmet_r_0193 [vacuole] + 1.6633e-06 prot_A0A0A8L8E0 [cytoplasm] -> 2 D-glucose [vacuole]
   Genes: A0A0A8L8E0_9SACH

27. alpha,alpha-trehalase (No2)
   pmet_r_0193 [vacuole] + 1.6633e-06 prot_A0A0A8L9R6 [cytoplasm] -> 2 D-glucose [vacuole]
   Genes: A0A0A8L9R6_9SACH

28. glycogen phosphorylase (No1)
   glycogen + phosphate + 5.5006e-06 prot_A0A0A8LA83 -> D-glucose 1-phosphate  (cytoplasm)
   Genes: A0A0A8LA83_9SACH

29. hexokinase (D-fructose:ATP) (No1)
   ATP + D-fructose + 4.9781e-06 prot_A0A0A8L6Q3 -> ADP + D-fructose 6-phosphate + H+  (cytoplasm)
   Genes: A0A0A8L6Q3_9SACH

30. hexokinase (D-mannose:ATP) (No1)
   ATP + D-mannose + 4.9781e-06 prot_A0A0A8L6Q3 -> ADP + D-mannose 6-phosphate + H+  (cytoplasm)
   Genes: A0A0A8L6Q3_9SACH

31. phosphopentomutase, EC 5.4.2.2, 5.4.2.7
   alpha-D-ribose 1-phosphate(2-) -> ribose-5-phosphate  (cytoplasm)
   Genes: A0A0A8LCM3_9SACH or A0A0A8L5H9_9SACH

32. phosphopentomutase (reversible), EC 5.4.2.2, 5.4.2.7
   ribose-5-phosphate -> alpha-D-ribose 1-phosphate(2-)  (cytoplasm)
   Genes: A0A0A8LCM3_9SACH or A0A0A8L5H9_9SACH

Subsystem: Starch and sucrose metabolism